Glycosylphosphatidylinositol (GPI)-anchor biosynthesis in Homo sapiens
Subsystem of blankName (saracardoso/Metabolic_Models), a genome-scale metabolic model of Homo sapiens. It holds 29 reactions and 25 genes.

reaction | equation | compartment | EC | gene rule | PMID
MAR08379 | PI pool + UDP-N-acetylglucosamine → H+ + N-acetyl-D-glucosaminylphosphatidylinositol + UDP | cytosol | 2.4.1.198 | (PIGQ and PIGH and PIGC and PIGA) or HERC3 or PYURF or PIGP or PIGY | -
MAR08380 | H2O + N-acetyl-D-glucosaminylphosphatidylinositol → 6-(alpha-D-glucosaminyl)-1-phosphatidyl-1D-myo-inositol + acetate | cytosol | 3.5.1.89 | PIGL | -
MAR08381 | 6-(alpha-D-glucosaminyl)-1-phosphatidyl-1D-myo-inositol + palmitoyl-CoA → CoA + glucosaminyl-acylphosphatidylinositol | cytosol | 2.3.-.- | PIGW | -
MAR07185 | PI pool + UDP-N-acetylglucosamine → H+ + N-acetyl-D-glucosaminylphosphatidylinositol + UDP | endoplasmic reticulum | 2.4.1.198 | (PIGQ and PIGH and PIGC and PIGA) or HERC3 or PYURF or PIGP or PIGY | -
MAR07186 | H2O + N-acetyl-D-glucosaminylphosphatidylinositol → 6-(alpha-D-glucosaminyl)-1-phosphatidyl-1D-myo-inositol + acetate | endoplasmic reticulum | 3.5.1.89 | PIGL | -
MAR07187 | 6-(alpha-D-glucosaminyl)-1-phosphatidyl-1D-myo-inositol + palmitoyl-CoA → CoA + glucosaminyl-acylphosphatidylinositol | endoplasmic reticulum | 2.3.-.- | PIGW | -
MAR08383 | dolichyl-phosphate-D-mannose + glucosaminyl-acylphosphatidylinositol → dolichyl-phosphate + H+ + mgacpail heparan sulfate | endoplasmic reticulum | 2.4.1.- | PIGM and PIGX | -
MAR08384 | dolichyl-phosphate-D-mannose + mgacpail heparan sulfate → dolichyl-phosphate + H+ + m2gacpail heparan sulfate | endoplasmic reticulum | 2.4.1.- | PIGV | -
MAR08385 | dolichyl-phosphate-D-mannose + m2gacpail heparan sulfate → dolichyl-phosphate + H+ + m3gacpail heparan sulfate | endoplasmic reticulum | 2.4.1.- | PIGB | -
MAR08393 | m3gacpail heparan sulfate + PE-LD pool → 1,2-diacylglycerol-LD-PE pool + em3gacpail heparan sulfate | endoplasmic reticulum | - | PIGF or PIGO or PIGG | - Closed in the default model.
MAR08395 | em3gacpail heparan sulfate + PE-LD pool → 1,2-diacylglycerol-LD-PE pool + emem2gacpail heparan sulfate | endoplasmic reticulum | - | PIGF or PIGG | - Closed in the default model.
MAR08399 | emem2gacpail heparan sulfate + PE-LD pool → 1,2-diacylglycerol-LD-PE pool + gpi heparan sulfate | endoplasmic reticulum | 2.7.-.- | PIGN | - Closed in the default model.
MAR08404 | glycophosphatidylinositol-(GPI)-anchored-protein-precursor + gpi heparan sulfate → gpi_prot heparan sulfate + gpi_sig | endoplasmic reticulum | - | PIGS and PIGU and PIGT and PIGK and GPAA1 | -
MAR08405 | gpi_prot heparan sulfate + H2O → dgpi_prot heparan sulfate + H+ + palmitate | endoplasmic reticulum | 3.1.-.- | PGAP1 | -
MAR08397 | em3gacpail heparan sulfate + PE-LD pool → 1,2-diacylglycerol-LD-PE pool + em2emgacpail heparan sulfate | endoplasmic reticulum | 2.7.-.- | PIGN | - Closed in the default model.
MAR08390 | dolichyl-phosphate-D-mannose + em2emgacpail heparan sulfate → dolichyl-phosphate + H+ + mem2emgacpail heparan sulfate | endoplasmic reticulum | 2.4.1.- | PIGZ | - Closed in the default model.
MAR08407 | glycophosphatidylinositol-(GPI)-anchored-protein-precursor + mem2emgacpail heparan sulfate → gpi_sig + mem2emgacpail_prot heparan sulfate | endoplasmic reticulum | - | PIGS and PIGU and PIGT and PIGK and GPAA1 | -
MAR08398 | em2emgacpail heparan sulfate + PE-LD pool → 1,2-diacylglycerol-LD-PE pool + gpi heparan sulfate | endoplasmic reticulum | - | PIGF or PIGG | -
MAR08402 | em2emgacpail heparan sulfate + glycophosphatidylinositol-(GPI)-anchored-protein-precursor → em2emgacpail_prot heparan sulfate + gpi_sig | endoplasmic reticulum | - | PIGS and PIGU and PIGT and PIGK and GPAA1 | -
MAR08403 | em2emgacpail_prot heparan sulfate + H2O → dem2emgacpail_prot heparan sulfate + H+ + palmitate | endoplasmic reticulum | 3.1.-.- | PGAP1 | -
MAR08394 | m3gacpail heparan sulfate + PE-LD pool → 1,2-diacylglycerol-LD-PE pool + m2emgacpail heparan sulfate | endoplasmic reticulum | 2.7.-.- | PIGN | - Closed in the default model.
MAR08389 | dolichyl-phosphate-D-mannose + m2emgacpail heparan sulfate → dolichyl-phosphate + H+ + m3emgacpail heparan sulfate | endoplasmic reticulum | 2.4.1.- | PIGZ | -
MAR08401 | m3emgacpail heparan sulfate + PE-LD pool → 1,2-diacylglycerol-LD-PE pool + mem2emgacpail heparan sulfate | endoplasmic reticulum | - | PIGF or PIGO or PIGG | -
MAR08396 | m2emgacpail heparan sulfate + PE-LD pool → 1,2-diacylglycerol-LD-PE pool + em2emgacpail heparan sulfate | endoplasmic reticulum | - | PIGF or PIGO or PIGG | -
MAR08406 | glycophosphatidylinositol-(GPI)-anchored-protein-precursor + m3gacpail heparan sulfate → gpi_sig + m3gacpail_prot heparan sulfate | endoplasmic reticulum | - | PIGS and PIGU and PIGT and PIGK and GPAA1 | -
MAR08392 | m2gacpail heparan sulfate + PE-LD pool → 1,2-diacylglycerol-LD-PE pool + memgacpail heparan sulfate | endoplasmic reticulum | 2.7.-.- | PIGN | - Closed in the default model.
MAR08388 | dolichyl-phosphate-D-mannose + memgacpail heparan sulfate → dolichyl-phosphate + H+ + m2emgacpail heparan sulfate | endoplasmic reticulum | 2.4.1.- | PIGB | -
MAR08391 | mgacpail heparan sulfate + PE-LD pool → 1,2-diacylglycerol-LD-PE pool + emgacpail heparan sulfate | endoplasmic reticulum | 2.7.-.- | PIGN | -
MAR08387 | dolichyl-phosphate-D-mannose + emgacpail heparan sulfate → dolichyl-phosphate + H+ + memgacpail heparan sulfate | endoplasmic reticulum | 2.4.1.- | PIGV | -